Sulfur metabolism in Arabidopsis thaliana
Subsystem of AraRoot (ssbio/AraRoot), a genome-scale metabolic model of Arabidopsis thaliana. It holds 8 reactions and 11 genes.
The model file names no subsystems; reactions are grouped by the subsystem or pathway that their identifiers have in BiGG, VMH, KEGG or MetaCyc, so a group may be only a fragment of its pathway.

1. 3'-Phospho-5'-adenylyl sulfate 3'(2')-phosphohydrolase (R00508[R,p,GS1])
   H2O + 3-phosphoadenylylsulfate → Phosphate + APS  (compartment p)
   Genes: AT4G05090 or AT5G09290 or HL or SAL1 or AT5G63990 or SAL2

2. AMP,sulfite:glutathione-disulfide oxidoreductase (R05717[R,p,GS1])
   2 GSH + APS → Oxidized glutathione + Sulfite + AMP  (compartment p)
   Genes: APR2 or APR1 or APR3

3. hydrogen-sulfide:NADP+ oxidoreductase (R00858[R,p,GS1])
   3 H+ + 3 NADPH + Sulfite → 3 H2O + 3 NADP + H2S  (compartment p)

4. Hydrogen-sulfide:ferredoxin oxidoreductase (R00859[R,p,GS1])
   3 H2O + 6 Oxidizedferredoxin + H2S → 6 H+ + 6 Reducedferredoxin + Sulfite  (compartment p)
   Genes: SIR

5. Sulfur oxidoreductase (R03533[R,p,GS1])
   trdrd + S ⇌ trdox + H2S  (compartment p)

6. 3'-Phospho-5'-adenylyl sulfate 3'(2')-phosphohydrolase (R00508[R,x,GS1])
   H2O + 3-phosphoadenylylsulfate → Phosphate + APS  (compartment x)
   Genes: AT4G05090 or AT5G09290 or HL or SAL1 or AT5G63990 or SAL2

7. Sulfite:oxygen oxidoreductase (R00533[R,x,GS1])
   H2O + O2 + Sulfite → H2O2 + Sulfate  (compartment x)
   Genes: SOX

8. Hydrogen-sulfide:ferredoxin oxidoreductase (R00859[R,c,GS1])
   Sulfite + Reducedferredoxin → H2S + H2O + Oxidizedferredoxin  (cytosol)
   Genes: SIR